Nitrotoluene degradation in Turicimonas muris (metagenomic species pangenome msp_0618)
Subsystem of Gut microbiome atlas model msp_0618, a genome-scale metabolic model of Turicimonas muris (metagenomic species pangenome msp_0618). It holds 3 reactions.
The model file names no subsystems; reactions are grouped by the subsystem or pathway that their identifiers have in BiGG, VMH, KEGG or MetaCyc, so a group may be only a fragment of its pathway.

- 2 NADPH + 2 H+ + Trinitrotoluene => H2O + 2 NADP + 4-Hydroxylamino-2,6-dinitrotoluene in the cytosol. rxn07804 (EC 1.-.-.-), no gene assigned.
- 2 NADH + 2 H+ + Trinitrotoluene => H2O + 2 NAD + 4-Hydroxylamino-2,6-dinitrotoluene in the cytosol. rxn07807 (EC 1.-.-.-), no gene assigned.
- 2 NADH + 2 H+ + Trinitrotoluene <=> H2O + 2 NAD + 2-Hydroxylamino-4,6-dinitrotoluene in the cytosol. rxn07832 (EC 1.-.-.-), no gene assigned.